Amino sugar and nucleotide sugar metabolism in Kytococcus sedentarius (strain ATCC 14392 / DSM 20547 / CCM 314 / 541)
Subsystem of Path2Models BMID000000140788, a genome-scale metabolic model of Kytococcus sedentarius (strain ATCC 14392 / DSM 20547 / CCM 314 / 541). It holds 30 reactions and 44 genes.
The model assigns no subsystems; reactions are grouped by the KEGG pathway of their KEGG reaction, so a group may be only a fragment of its pathway. Arrows are two-way because the pipeline did not curate directions.

1. UDP-glucose 4-epimerase, EC 5.1.3.2
   UDP-D-glucose(2-) <-> UDP-alpha-D-galactose  (intracellular)
   Genes: Ksed_18870 or MetaCyc_GI4L_1879_MONOMER

2. UDP-N-acetyl-D-glucosamine 2-epimerase, EC 3.2.1.-, 3.2.1.183, 5.1.3.14
   H2O + UDP-N-acetyl-alpha-D-glucosamine(2-) <-> H(+) + UDP + N-acetyl-alpha-D-mannosamine  (intracellular)
   Genes: Ksed_18640 or Ksed_26840 or MetaCyc_GI4L_1856_MONOMER or MetaCyc_GI4L_2672_MONOMER

3. N-Acetyl-D-glucosamine-6-phosphate amidohydrolase, EC 3.5.1.25
   H2O + N-acetyl-D-glucosamine 6-phosphate <-> acetate + 2-ammonio-2-deoxy-D-glucopyranose 6-phosphate(1-)  (intracellular)
   Genes: Ksed_16890 or MetaCyc_GI4L_1682_MONOMER

4. Chitin amidohydrolase, EC 3.5.1.41
   H2O + chitin <-> acetate + chitosan  (intracellular)
   Genes: MetaCyc_GI4L_1859_MONOMER

5. L-glutamine:D-fructose-6-phosphate isomerase (deaminating), EC 2.6.1.16
   L-glutamine zwitterion + beta-D-fructofuranose 6-phosphate(2-) <-> 2-ammonio-2-deoxy-D-glucopyranose 6-phosphate(1-) + L-glutamate  (intracellular)
   Genes: Ksed_07350 or Ksed_16920 or Ksed_05780 or MetaCyc_GI4L_1685_MONOMER or MetaCyc_GI4L_731_MONOMER

6. D-Glucosamine 1-phosphate 1,6-phosphomutase, EC 5.4.2.10, 5.4.2.2
   alpha-D-glucosamine 1-phosphate(1-) <-> 2-ammonio-2-deoxy-D-glucopyranose 6-phosphate(1-)  (intracellular)
   Genes: Ksed_20510 or MetaCyc_GI4L_2041_MONOMER

7. D-glucosamine-6-phosphate aminohydrolase (ketol isomerizing), EC 3.5.99.6
   H2O + 2-ammonio-2-deoxy-D-glucopyranose 6-phosphate(1-) <-> NH4(+) + beta-D-fructofuranose 6-phosphate(2-)  (intracellular)
   Genes: Ksed_05780 or Ksed_07350 or Ksed_16920

8. alpha-D-Glucose 6-phosphate ketol-isomerase, EC 5.3.1.9
   beta-D-fructofuranose 6-phosphate(2-) <-> alpha-D-glucose 6-phosphate(2-)  (intracellular)
   Genes: Ksed_13190 or MetaCyc_GI4L_1314_MONOMER

9. Protein-N(pai)-phosphohistidine:sugar N(pai)-phosphotransferase, EC 2.7.1.69
   2 H(+) + alpha-D-glucose 6-phosphate(2-) + Protein histidine <-> D-glucopyranose + Protein N(pi)-phospho-L-histidine  (intracellular)
   Genes: Ksed_16940

10. Protein-N(pai)-phosphohistidine:sugar N(pai)-phosphotransferase, EC 2.7.1.69
   2 H(+) + N-acetyl-beta-muramate 6-phosphate + Protein histidine <-> N-acetylmuramate + Protein N(pi)-phospho-L-histidine  (intracellular)
   Genes: Ksed_16940

11. Protein-N(pai)-phosphohistidine:sugar N(pai)-phosphotransferase, EC 2.7.1.69
   2 H(+) + N-acetyl-D-glucosamine 6-phosphate + Protein histidine <-> N-acetyl-D-glucosamine + Protein N(pi)-phospho-L-histidine  (intracellular)
   Genes: Ksed_16900 or Ksed_16930

12. chitobiose N-acetylglucosaminohydrolase, EC 3.2.1.52
   N,N'-diacetylchitobiose + H2O <-> 2 N-acetyl-D-glucosamine  (intracellular)
   Genes: Ksed_07520

13. ATP:alpha-D-glucose 6-phosphotransferase, EC 2.7.1.1, 2.7.1.2
   H(+) + alpha-D-glucose 6-phosphate(2-) + ADP <-> ATP + alpha-D-glucose  (intracellular)
   Genes: Ksed_16120 or Ksed_12150

14. Polyphosphate:D-glucose 6-phosphotransferase, EC 2.7.1.63
   an oligophosphate + alpha-D-glucose <-> an oligophosphate + alpha-D-glucose 6-phosphate(2-)  (intracellular)
   Genes: Ksed_12150 or Ksed_16120

15. alpha-D-Glucose 1-phosphate 1,6-phosphomutase, EC 5.4.2.10, 5.4.2.2, 5.4.2.5, 5.4.2.6, 5.4.2.8
   alpha-D-glucose 6-phosphate(2-) <-> alpha-D-glucose 1-phosphate(2-)  (intracellular)
   Genes: MetaCyc_GI4L_812_MONOMER

16. UTP:alpha-D-glucose-1-phosphate uridylyltransferase, EC 2.7.7.9
   H(+) + diphosphate(3-) + UDP-D-glucose(2-) <-> H(+) + UTP (3-) + alpha-D-glucose 1-phosphate(2-)  (intracellular)
   Genes: Ksed_23880 or MetaCyc_GI4L_2376_MONOMER

17. ATP:alpha-D-glucose-1-phosphate adenylyltransferase, EC 2.7.7.27
   H(+) + ATP + alpha-D-glucose 1-phosphate(2-) <-> diphosphate(3-) + ADP-D-glucose  (intracellular)
   Genes: Ksed_14760 or MetaCyc_GI4L_1471_MONOMER

18. GTP:alpha-D-mannose-1-phosphate guanylyltransferase, EC 2.7.7.13
   H(+) + GTP + alpha-D-mannose 1-phosphate(2-) <-> diphosphate(3-) + GDP-alpha-D-mannose  (intracellular)
   Genes: Ksed_07880 or MetaCyc_GI4L_784_MONOMER

19. GDP:D-mannose-1-phosphate guanylyltransferase, EC 2.7.7.22
   H(+) + GDP-alpha-D-mannose + phosphate <-> H(+) + GDP(2-) + alpha-D-mannose 1-phosphate(2-)  (intracellular)
   Genes: Ksed_07880 or MetaCyc_GI4L_784_MONOMER

20. D-mannose 6-phosphate 1,6-phosphomutase, EC 5.4.2.8
   alpha-D-mannose 1-phosphate(2-) <-> D-mannopyranose 6-phosphate(2-)  (intracellular)
   Genes: Ksed_08160 or Ksed_08560 or MetaCyc_GI4L_812_MONOMER or MetaCyc_GI4L_852_MONOMER

21. D-mannose-6-phosphate aldose-ketose-isomerase, EC 5.3.1.8
   beta-D-fructofuranose 6-phosphate(2-) <-> D-mannopyranose 6-phosphate(2-)  (intracellular)
   Genes: MetaCyc_GI4L_617_MONOMER or MetaCyc_GI4L_1841_MONOMER

22. UTP:N-acetyl-alpha-D-glucosamine-1-phosphate uridylyltransferase, EC 2.7.7.23
   H(+) + diphosphate(3-) + UDP-N-acetyl-alpha-D-glucosamine(2-) <-> H(+) + UTP (3-) + N-acetyl-alpha-D-glucosamine 1-phosphate(2-)  (intracellular)
   Genes: Ksed_03480 or MetaCyc_GI4L_345_MONOMER

23. Acetyl-CoA:D-glucosamine-1-phosphate N-acetyltransferase, EC 2.3.1.157
   H(+) + CoA + N-acetyl-alpha-D-glucosamine 1-phosphate(2-) <-> acetyl-CoA(4-) + alpha-D-glucosamine 1-phosphate(1-)  (intracellular)
   Genes: Ksed_03480 or MetaCyc_GI4L_345_MONOMER

24. acetyl-CoA:D-glucosamine-6-phosphate N-acetyltransferase, EC 2.3.1.4
   H(+) + CoA + N-acetyl-D-glucosamine 6-phosphate <-> acetyl-CoA(4-) + 2-ammonio-2-deoxy-D-glucopyranose 6-phosphate(1-)  (intracellular)
   Genes: Ksed_16890

25. ATP:D-fructose 6-phosphotransferase, EC 2.7.1.1, 2.7.1.4
   H(+) + ADP + beta-D-fructofuranose 6-phosphate(2-) <-> beta-D-fructofuranose + ATP  (intracellular)
   Genes: Ksed_20450

26. UDP-N-acetyl-D-glucosamine 2-epimerase, EC 5.1.3.14
   UDP-N-acetyl-alpha-D-glucosamine(2-) <-> UDP-N-acetyl-alpha-D-mannosamine  (intracellular)
   Genes: Ksed_18640 or Ksed_26840 or MetaCyc_GI4L_1856_MONOMER or MetaCyc_GI4L_2672_MONOMER

27. Phosphoenolpyruvate:UDP-N-acetyl-D-glucosamine 1-carboxyvinyl-transferase, EC 2.5.1.7
   UDP-N-acetyl-alpha-D-glucosamine(2-) + phosphoenolpyruvate <-> UDP-N-acetyl-3-O-(1-carboxylatovinyl)-alpha-D-glucosamine + phosphate  (intracellular)
   Genes: Ksed_15700 or MetaCyc_GI4L_1563_MONOMER

28. UDP-N-acetylmuramate:NADP+ oxidoreductase, EC 1.1.1.158
   H(+) + NADH(2-) + UDP-N-acetyl-3-O-(1-carboxylatovinyl)-alpha-D-glucosamine <-> UDP-N-acetyl-alpha-D-muramate + NAD(+)  (intracellular)
   Genes: Ksed_21170

29. UDP-glucose:NAD+ 6-oxidoreductase, EC 1.1.1.22
   H2O + UDP-D-glucose(2-) + 2 NAD(+) <-> 3 H(+) + 2 NADH(2-) + UDP-alpha-D-glucuronate(3-)  (intracellular)
   Genes: Ksed_26860

30. UDP-N-acetylmuramate:NADP+ oxidoreductase, EC 1.1.1.158
   H(+) + UDP-N-acetyl-3-O-(1-carboxylatovinyl)-alpha-D-glucosamine + NADPH <-> NADP(+) + UDP-N-acetyl-alpha-D-muramate  (intracellular)
   Genes: Ksed_21170 or MetaCyc_GI4L_2107_MONOMER

Genes: Ksed_16940, Ksed_13190, MetaCyc_GI4L_1314_MONOMER, Ksed_16120, Ksed_12150, Ksed_23880, MetaCyc_GI4L_2376_MONOMER, Ksed_26860, Ksed_20450, Ksed_08160, Ksed_08560, MetaCyc_GI4L_812_MONOMER, MetaCyc_GI4L_852_MONOMER, Ksed_07880, MetaCyc_GI4L_784_MONOMER, Ksed_18870, MetaCyc_GI4L_1879_MONOMER, Ksed_07350, Ksed_16920, Ksed_05780, MetaCyc_GI4L_1685_MONOMER, MetaCyc_GI4L_731_MONOMER, Ksed_14760, MetaCyc_GI4L_1471_MONOMER, Ksed_03480, MetaCyc_GI4L_345_MONOMER, Ksed_18640, Ksed_26840, MetaCyc_GI4L_1856_MONOMER, MetaCyc_GI4L_2672_MONOMER, Ksed_16890, MetaCyc_GI4L_1682_MONOMER, Ksed_20510, MetaCyc_GI4L_2041_MONOMER, Ksed_15700, MetaCyc_GI4L_1563_MONOMER, Ksed_21170, MetaCyc_GI4L_2107_MONOMER, Ksed_07520, Ksed_16900, Ksed_16930, MetaCyc_GI4L_1859_MONOMER, MetaCyc_GI4L_617_MONOMER, MetaCyc_GI4L_1841_MONOMER